One subsystem of ecModel (SysBioChalmers/EnzymeConstrained_humanModels), a genome-scale metabolic model of Homo sapiens: 46 reactions and 19 genes.

1. (No1)
   2 H+ [cytosol] + HMG-CoA [cytosol] + 2 NADPH [cytosol] + 0.012077 prot_P04035 [extracellular] → (R)-mevalonate [cytosol] + CoA [cytosol] + 2 NADP+ [cytosol]
   Genes: HMGCR

2. (No1)
   (R)-mevalonate [cytosol] + ATP [cytosol] + 1.2684e-05 prot_Q03426 [extracellular] → (R)-5-phosphomevalonate [cytosol] + ADP [cytosol] + H+ [cytosol]
   Genes: MVK

3. (reversible) (No1)
   (R)-5-phosphomevalonate [cytosol] + ATP [cytosol] + 8.1699e-05 prot_Q15126 [extracellular] → (R)-5-diphosphomevalonate [cytosol] + ADP [cytosol]
   Genes: PMVK

4. (No1)
   (R)-5-diphosphomevalonate [cytosol] + ADP [cytosol] + 7.1225e-05 prot_Q15126 [extracellular] → (R)-5-phosphomevalonate [cytosol] + ATP [cytosol]
   Genes: PMVK

5. (arm)
   isopentenyl-pPP → pmet_HMR_1454  (cytosol)
   Genes: IDI1 or IDI2

6. (No1)
   pmet_HMR_1454 [cytosol] + 0.00052809 prot_Q13907 [extracellular] → dimethylallyl-PP [cytosol]
   Genes: IDI1

7. (No2)
   pmet_HMR_1454 [cytosol] + 0.00052809 prot_Q9BXS1 [extracellular] → dimethylallyl-PP [cytosol]
   Genes: IDI2

8. (No1)
   PPi [cytosol] + presqualene-PP [cytosol] + 8.4175e-05 prot_P37268 [extracellular] → 2 farnesyl-PP [cytosol]
   Genes: FDFT1

9. (reversible) (No1)
   2 farnesyl-PP [cytosol] + 8.4175e-05 prot_P37268 [extracellular] → PPi [cytosol] + presqualene-PP [cytosol]
   Genes: FDFT1

10. (No1)
   H+ [cytosol] + NADPH [cytosol] + presqualene-PP [cytosol] + 0.00058113 prot_P37268 [extracellular] → NADP+ [cytosol] + PPi [cytosol] + squalene [cytosol]
   Genes: FDFT1

11. (No1)
   H+ [cytosol] + NADPH [cytosol] + O2 [cytosol] + squalene [cytosol] + 0.015179 prot_Q14534 [extracellular] → H2O [cytosol] + NADP+ [cytosol] + squalene 2,3-oxide [cytosol]
   Genes: SQLE

12. (No1)
   squalene 2,3-oxide [cytosol] + 6.8144e-05 prot_P48449 [extracellular] → lanosterol [cytosol]
   Genes: LSS

13. (No1)
   H+ [cytosol] + lanosterol [cytosol] + NADPH [cytosol] + O2 [cytosol] + 0.044092 prot_Q16850 [extracellular] → 4,4-dimethyl-14alpha-hydroxymethyl-5alpha-cholesta-8,24-dien-3beta-ol [cytosol] + H2O [cytosol] + NADP+ [cytosol]
   Genes: CYP51A1

14. (No1)
   4,4-dimethyl-14alpha-hydroxymethyl-5alpha-cholesta-8,24-dien-3beta-ol [cytosol] + H+ [cytosol] + NADPH [cytosol] + O2 [cytosol] + 0.044092 prot_Q16850 [extracellular] → 4,4-dimethyl-14alpha-formyl-5alpha-cholesta-8,24-dien-3beta-ol [cytosol] + 2 H2O [cytosol] + NADP+ [cytosol]
   Genes: CYP51A1

15. (No1)
   4,4-dimethyl-14alpha-formyl-5alpha-cholesta-8,24-dien-3beta-ol [cytosol] + NADPH [cytosol] + O2 [cytosol] + 0.044092 prot_Q16850 [extracellular] → 4,4-dimethyl-5alpha-cholesta-8,14,24-trien-3beta-ol [cytosol] + formate [cytosol] + H2O [cytosol] + NADP+ [cytosol]
   Genes: CYP51A1

16. (arm)
   4,4-dimethyl-5alpha-cholesta-8,14,24-trien-3beta-ol + H+ + NADPH → pmet_HMR_1484  (cytosol)
   Genes: LBR or TM7SF2

17. (No1)
   pmet_HMR_1484 [cytosol] + 0.00429 prot_Q14739 [extracellular] → 14-demethyllanosterol [cytosol] + NADP+ [cytosol]
   Genes: LBR

18. (arm)
   14-demethyllanosterol + H+ + NADPH + O2 → pmet_HMR_1490  (cytosol)
   Genes: MSMO1 or FAXDC2

19. (No1)
   pmet_HMR_1490 [cytosol] + 1.177e-05 prot_Q15800 [extracellular] → 4alpha-hydroxymethyl-4beta-methyl-5alpha-cholesta-8,24-dien-3beta-ol [cytosol] + H2O [cytosol] + NADP+ [cytosol]
   Genes: MSMO1

20. (arm)
   4alpha-hydroxymethyl-4beta-methyl-5alpha-cholesta-8,24-dien-3beta-ol + H+ + NADPH + O2 → pmet_HMR_1493  (cytosol)
   Genes: MSMO1 or FAXDC2

21. (No1)
   1.177e-05 prot_Q15800 [extracellular] + pmet_HMR_1493 [cytosol] → 4alpha-formyl-4beta-methyl-5alpha-cholesta-8,24-dien-3beta-ol [cytosol] + 2 H2O [cytosol] + NADP+ [cytosol]
   Genes: MSMO1

22. (arm)
   4alpha-formyl-4beta-methyl-5alpha-cholesta-8,24-dien-3beta-ol + H+ + NADPH + O2 → pmet_HMR_1494  (cytosol)
   Genes: MSMO1 or FAXDC2

23. (No1)
   1.177e-05 prot_Q15800 [extracellular] + pmet_HMR_1494 [cytosol] → 4alpha-carboxy-4beta-methyl-5alpha-cholesta-8,24-dien-3beta-ol [cytosol] + H2O [cytosol] + NADP+ [cytosol]
   Genes: MSMO1

24. (No1)
   4alpha-carboxy-4beta-methyl-5alpha-cholesta-8,24-dien-3beta-ol [cytosol] + NADP+ [cytosol] + 1.1067e-06 prot_Q15738 [extracellular] → 3-keto-4-methylzymosterol [cytosol] + CO2 [cytosol] + H+ [cytosol] + NADPH [cytosol]
   Genes: NSDHL

25. (No1)
   3-keto-4-methylzymosterol [cytosol] + 3 H+ [cytosol] + NADP+ [cytosol] + 4.7893e-05 prot_P56937 [extracellular] → 4alpha-methylzymosterol [cytosol] + NADPH [cytosol]
   Genes: HSD17B7

26. (arm)
   4alpha-methylzymosterol + H+ + NADPH + O2 → pmet_HMR_1502  (cytosol)
   Genes: MSMO1 or FAXDC2

27. (No1)
   1.177e-05 prot_Q15800 [extracellular] + pmet_HMR_1502 [cytosol] → 4alpha-hydroxymethyl-5alpha-cholesta-8,24-dien-3beta-ol [cytosol] + H2O [cytosol] + NADP+ [cytosol]
   Genes: MSMO1

28. (arm)
   4alpha-hydroxymethyl-5alpha-cholesta-8,24-dien-3beta-ol + H+ + NADPH + O2 → pmet_HMR_1503  (cytosol)
   Genes: MSMO1 or FAXDC2

29. (No1)
   1.177e-05 prot_Q15800 [extracellular] + pmet_HMR_1503 [cytosol] → 4alpha-formyl-5alpha-cholesta-8,24-dien-3beta-ol [cytosol] + 2 H2O [cytosol] + NADP+ [cytosol]
   Genes: MSMO1

30. (arm)
   4alpha-formyl-5alpha-cholesta-8,24-dien-3beta-ol + H+ + NADPH + O2 → pmet_HMR_1504  (cytosol)
   Genes: MSMO1 or FAXDC2

31. (No1)
   1.177e-05 prot_Q15800 [extracellular] + pmet_HMR_1504 [cytosol] → 4alpha-carboxy-5alpha-cholesta-8,24-dien-3beta-ol [cytosol] + H2O [cytosol] + NADP+ [cytosol]
   Genes: MSMO1

32. (No1)
   4alpha-carboxy-5alpha-cholesta-8,24-dien-3beta-ol [cytosol] + NADP+ [cytosol] + 1.1067e-06 prot_Q15738 [extracellular] → 5alpha-cholesta-8,24-dien-3-one [cytosol] + CO2 [cytosol] + H+ [cytosol] + NADPH [cytosol]
   Genes: NSDHL

33. (No1)
   5alpha-cholesta-8,24-dien-3-one [cytosol] + H+ [cytosol] + NADPH [cytosol] + 0.00038052 prot_P56937 [extracellular] → NADP+ [cytosol] + zymosterol [cytosol]
   Genes: HSD17B7

34. (No1)
   zymosterol [cytosol] + 0.00065669 prot_Q15125 [extracellular] → 5alpha-cholesta-7,24-dien-3beta-ol [cytosol]
   Genes: EBP

35. (No1)
   5alpha-cholesta-7,24-dien-3beta-ol [cytosol] + H+ [cytosol] + NADPH [cytosol] + O2 [cytosol] + 0.00079365 prot_O75845 [extracellular] → 7-dehydrodesmosterol [cytosol] + 2 H2O [cytosol] + NADP+ [cytosol]
   Genes: SC5D

36. (No1)
   7-dehydrodesmosterol [cytosol] + H+ [cytosol] + NADPH [cytosol] + 0.50547 prot_Q9UBM7 [extracellular] → desmosterol [cytosol] + NADP+ [cytosol]
   Genes: DHCR7

37. (No1)
   desmosterol [cytosol] + H+ [cytosol] + NADPH [cytosol] + 0.0016244 prot_Q15392 [extracellular] → cholesterol [cytosol] + NADP+ [cytosol]
   Genes: DHCR24

38. (No2)
   1.177e-05 prot_Q96IV6 [extracellular] + pmet_HMR_1504 [cytosol] → 4alpha-carboxy-5alpha-cholesta-8,24-dien-3beta-ol [cytosol] + H2O [cytosol] + NADP+ [cytosol]
   Genes: FAXDC2

39. (No2)
   1.177e-05 prot_Q96IV6 [extracellular] + pmet_HMR_1503 [cytosol] → 4alpha-formyl-5alpha-cholesta-8,24-dien-3beta-ol [cytosol] + 2 H2O [cytosol] + NADP+ [cytosol]
   Genes: FAXDC2

40. (No2)
   1.177e-05 prot_Q96IV6 [extracellular] + pmet_HMR_1502 [cytosol] → 4alpha-hydroxymethyl-5alpha-cholesta-8,24-dien-3beta-ol [cytosol] + H2O [cytosol] + NADP+ [cytosol]
   Genes: FAXDC2

41. (reversible) (No1)
   4alpha-methylzymosterol [cytosol] + NADPH [cytosol] + 0.00038052 prot_P56937 [extracellular] → 3-keto-4-methylzymosterol [cytosol] + 3 H+ [cytosol] + NADP+ [cytosol]
   Genes: HSD17B7

42. (No1)
   4alpha-carboxy-4beta-methyl-5alpha-cholesta-8,24-dien-3beta-ol [cytosol] + NAD+ [cytosol] + 1.5288e-07 prot_Q15738 [extracellular] → 3-keto-4-methylzymosterol [cytosol] + CO2 [cytosol] + H+ [cytosol] + NADH [cytosol]
   Genes: NSDHL

43. (No2)
   1.177e-05 prot_Q96IV6 [extracellular] + pmet_HMR_1494 [cytosol] → 4alpha-carboxy-4beta-methyl-5alpha-cholesta-8,24-dien-3beta-ol [cytosol] + H2O [cytosol] + NADP+ [cytosol]
   Genes: FAXDC2

44. (No2)
   1.177e-05 prot_Q96IV6 [extracellular] + pmet_HMR_1493 [cytosol] → 4alpha-formyl-4beta-methyl-5alpha-cholesta-8,24-dien-3beta-ol [cytosol] + 2 H2O [cytosol] + NADP+ [cytosol]
   Genes: FAXDC2

45. (No2)
   pmet_HMR_1490 [cytosol] + 1.177e-05 prot_Q96IV6 [extracellular] → 4alpha-hydroxymethyl-4beta-methyl-5alpha-cholesta-8,24-dien-3beta-ol [cytosol] + H2O [cytosol] + NADP+ [cytosol]
   Genes: FAXDC2

46. (No2)
   pmet_HMR_1484 [cytosol] + 0.00429 prot_O76062 [extracellular] → 14-demethyllanosterol [cytosol] + NADP+ [cytosol]
   Genes: TM7SF2

Subsystem: Cholesterol biosynthesis 1 (Bloch pathway)